One subsystem of output_orthofinder_from_UTI89 (PaulineGHG/aucomana), a genome-scale metabolic model of an organism or community that the file does not name: 5 reactions and 15 genes.

- ATP + acetate <-> ADP + acetyl phosphate in the cytosol. acetate kinase, encoded by (ECIAI1_3264) or (ECIAI1_2371).
- H+ + H2O + guanine -> ammonium + xanthine in the cytosol. guanine deaminase, encoded by ECIAI1_3003.
- a 5,10-methenyltetrahydrofolate + H2O <-> an N10-formyltetrahydrofolate + H+ in the cytosol. 5,10-methylene-tetrahydrofolate dehydrogenase; 5,10-methylene-tetrahydrofolate cyclohydrolase, encoded by ECIAI1_0531.
- an N10-formyltetrahydrofolate + H2O -> a tetrahydrofolate + formate + H+ in the cytosol. formyltetrahydrofolate deformylase, encoded by ECIAI1_1252.
- formate + NAD+ <-> CO2 + NADH in the cytosol. FocA formate FNT transporter, encoded by (ECIAI1_0944) or (ECIAI1_1511) or (ECIAI1_1477) or (ECIAI1_3740) or (ECIAI1_1015) or (ECIAI1_1480) or (ECIAI1_4096) or (ECIAI1_4100) or (ECIAI1_1479) or (ECIAI1_4097).

Subsystem: purine nucleobases degradation I (anaerobic)